Tryptophan metabolism - vog
KEGG pathway vog00380
Organism: vog
Derived from the reference map by orthology, which does not show that the pathway is active here.
Only part of this genome's gene assignments is listed here.
Class: Metabolism > Amino acid metabolism

Reactions
  L-Formylkynurenine => L-Kynurenine. L-Formylkynurenine + H2O <=> Formate + L-Kynurenine (R01959, EC 3.5.1.9). Catalysed by arylformamidase: kynB (LCH97_11630).
  Formylanthranilate => Anthranilate. Formylanthranilate + H2O <=> Formate + Anthranilate (R00988, EC 3.5.1.9). Catalysed by arylformamidase: kynB.
  2-Oxoadipate => Glutaryl-CoA. 2-Oxoadipate + CoA + NAD+ <=> Glutaryl-CoA + CO2 + NADH + H+ (R01933, EC 1.2.1.-). Catalysed by dihydrolipoyl dehydrogenase: lpdA (LCH97_08400), lpdA (LCH97_11825).
  Acetoacetyl-CoA => Acetyl-CoA. 2 Acetyl-CoA <=> CoA + Acetoacetyl-CoA (R00238, EC 2.3.1.9). Catalysed by acetyl-CoA C-acetyltransferase: LCH97_01450, LCH97_02225, LCH97_06585.
  5-Hydroxy-N-formylkynurenine => 5-Hydroxykynurenine. 5-Hydroxy-N-formylkynurenine + H2O <=> 5-Hydroxykynurenine + Formate (R04911, EC 3.5.1.9). Catalysed by arylformamidase: kynB.
